One subsystem of AGORA2 Salmonella enterica subsp enterica serovar Agona str 38 O 03, a genome-scale metabolic model of Salmonella enterica subsp enterica serovar Agona str 38 O 03, version 2.01: 6 reactions and 15 genes.

1. Oxaloacetate Decarboxylase, EC 1.1.1.38, 1.1.1.40, 4.1.1.-, 4.1.1.3
   H+ + Oxaloacetate → CO2 + Pyruvate  (cytosol)
   Genes: (SA38_RS10095 or SA38_RS22510 or SA38_RS18280) or SA38_RS13875

2. Propanoate:CoA ligase (AMP-forming) irreversible
   ATP + H+ + Propionate → Propinol adenylate + Diphosphate  (cytosol)
   Genes: SA38_RS25770 or WP_000083877.1

3. Propinol Adenylate:Coa Ligase (AMP-Forming) Ec:6.2.1.17 Ec:6.2.1.1
   Propinol adenylate + CoA ⇌ AMP + H+ + Propanoyl-CoA  (cytosol)
   Genes: SA38_RS25770 or WP_000083877.1

4. ATP:(R)-Glycerate 3-Phosphotransferase Ec:2.7.1.31
   ATP + D-glycerate → 3-Phospho-D-glycerate + ADP + H+  (cytosol)
   Genes: (SA38_RS21695 or SA38_RS19765 or SA38_RS09285 or WP_000706331.1 or WP_000706487.1 or WP_000706369.1) or (SA38_RS11130 or SA38_RS25220)

5. Isocitrate:NADP+ Oxidoreductase (Decarboxylating) Ec:1.1.1.42
   Isocitrate + NADP+ ⇌ oxalatosuccinate(3-) + H+ + NADPH  (cytosol)
   Genes: SA38_RS17870

6. Oxalosuccinate:NADP+ Oxidoreductase (Decarboxylating) Ec:1.1.1.42
   oxalatosuccinate(3-) + H+ → 2-Oxoglutarate + CO2  (cytosol)
   Genes: SA38_RS17870

Subsystem: Unassigned